153 (SBRG/bigg_models): Nitrogen Metabolism
Organism: an organism or community that the file does not name
13 reactions and 16 genes.

1. 4-(2-Aminoethyl)-1,2-benzenediol:oxygen oxidoreductase(deaminating)(flavin-containing) (42A12BOOXpp), EC 1.4.3.21, 1.4.3.4, 1.4.9.2
   H2O + O2 + Dopamine -> Hydrogen peroxide + Ammonium + 3,4-Dihydroxyphenylacetaldehyde  (periplasm)
   Genes: ETEC_1461

2. Allantoinase (ALLTN), EC 3.5.2.5
   H2O + Allantoin -> H+ + Allantoate  (cytosol)
   Genes: ETEC_0564

3. Cyanate aminohydrolase (CYNTAH), EC 4.2.1.104
   Cyanate + 3 H+ + Bicarbonate -> 2 CO2 + Ammonium  (cytosol)
   Genes: ETEC_0396

4. NADH:flavorubredoxin oxidoreductase (NHFRBO), EC 1.7.1.14
   NADH + H+ + 2 Nitric oxide -> Nitrous oxide + NAD+ + H2O  (cytosol)
   Genes: ETEC_2901 and ETEC_2902

5. Nitrate reductase (Ubiquinol-8) (NO3R1bpp)
   Ubiquinol-8 [cytosol] + Nitrate [periplasm] -> H2O [periplasm] + Ubiquinone-8 [cytosol] + Nitrite [periplasm]
   Genes: (ETEC_2337 and ETEC_2340) and ETEC_2336 and ETEC_2339 and ETEC_2338

6. Nitrite Reductase (Ubiquinole-8, periplasm) (NTRIR3pp)
   2 H+ [periplasm] + 3 Ubiquinol-8 [cytosol] + Nitrite [periplasm] -> 2 H2O [periplasm] + Ammonium [periplasm] + 3 Ubiquinone-8 [cytosol]
   Genes: ETEC_4380 and ETEC_4381 and ETEC_4382 and ETEC_4383

7. Nitrite Reductase (Menaquinole-8, periplasm) (NTRIR4pp)
   3 Menaquinol 8 [cytosol] + Nitrite [periplasm] + 2 H+ [periplasm] -> 2 H2O [periplasm] + 3 Menaquinone 8 [cytosol] + Ammonium [periplasm]
   Genes: ETEC_4380 and ETEC_4381 and ETEC_4382 and ETEC_4383

8. Nitrate reductase (Menaquinol-8) (periplasm) (NO3R2bpp), EC 1.7.99.4
   Nitrate [periplasm] + Menaquinol 8 [cytosol] -> H2O [periplasm] + Menaquinone 8 [cytosol] + Nitrite [periplasm]
   Genes: (ETEC_2337 and ETEC_2340) and ETEC_2336

9. Nitric oxide dioxygenase (NODOx), EC 1.14.12.17
   2 Nitric oxide + NADH + 2 O2 -> NAD+ + H+ + 2 Nitrate  (cytosol)
   Genes: ETEC_2709

10. Nitric oxide dioxygenase (NODOy), EC 1.14.12.17
   2 Nitric oxide + NADPH + 2 O2 -> H+ + NADP+ + 2 Nitrate  (cytosol)
   Genes: ETEC_2709

11. Phenethylamine oxidase (PEAMNOpp), EC 1.4.3.21, 1.4.3.22, 1.4.3.4
   H2O + Phenethylamine + O2 -> Phenylacetaldehyde + Hydrogen peroxide + Ammonium  (periplasm)
   Genes: ETEC_1461

12. Tyramine:oxygen oxidoreductase(deaminating)(flavin-containing) (periplasm) (TYROXDApp), EC 1.4.3.21, 1.4.3.22, 1.4.3.4
   H2O + O2 + Tyramine -> Hydrogen peroxide + Ammonium + 4-Hydroxyphenylacetaldehyde  (periplasm)
   Genes: ETEC_1461

13. Ureidoglycolate hydrolase (UGLYCH), EC 3.5.1.116, 3.5.3.19
   (-)-Ureidoglycolate + 2 H+ + H2O -> CO2 + 2 Ammonium + Glyoxylate  (cytosol)
   Genes: ETEC_0558

Genes: ETEC_1461, ETEC_0564, ETEC_0396, ETEC_2901, ETEC_2902, ETEC_2337, ETEC_2340, ETEC_2336, ETEC_2339, ETEC_2338, ETEC_2709, ETEC_4380, ETEC_4381, ETEC_4382, ETEC_4383, ETEC_0558